One subsystem of 1006543.3 (emmamglass/PATHGENN), a genome-scale metabolic model of Staphylococcus aureus subsp. aureus T0131: 15 reactions and 20 genes.
The model file names no subsystems; reactions are grouped by the subsystem or pathway that their identifiers have in BiGG, VMH, KEGG or MetaCyc, so a group may be only a fragment of its pathway.
The model names genes by KEGG entries, such as sac:SACOL2323. These are probably homologs, not this organism's own genes.

1. 4-imidazolone-5-propanoate amidohydrolase, EC 3.5.2.7
   4-Imidazolone-5-propanoate + H2O => N-Formimino-L-glutamate  (cytosol)
   Genes: sac:SACOL2323

2. Imidazole acetaldehyde:NAD+ oxidoreductase, EC 1.2.1.3
   Imidazole acetaldehyde + H2O + NAD <=> 4-Imidazoleacetate + NADH + 2 H+  (cytosol)
   Genes: sau:SA1924 or sut:SAT0131_02050 or sar:SAR0169

3. Phosphoribosyladenosine Triphosphate:Pyrophosphate Phosphoribosyltransferase, EC 2.4.2.17
   ATP + PRPP => PPi + H+ + Phosphoribosyl-ATP  (cytosol)
   Genes: sar:SAR2761 or lhw:BSQ49_08450

4. Phosphoribosyl-Atp Pyrophosphatase, EC 3.6.1.31
   Phosphoribosyl-ATP + H2O => Phosphoribosyl-AMP + PPi + 2 H+  (cytosol)
   Genes: vff:VITFI_CDS0187 or sam:MW2591

5. 1-(5-phospho-D-ribosyl)-AMP 1,6-hydrolase, EC 3.5.4.19
   H2O + Phosphoribosyl-AMP <=> phosphoribosylformiminoaicar-phosphate  (cytosol)
   Genes: vff:VITFI_CDS0187 or sam:MW2591

6. 1-(5-Phosphoribosyl)-5-[(5-Phosphoribosylamino)Methylideneamino]Imidazole-4-Carboxamide Ketol-Isomerase, EC 5.3.1.16
   phosphoribosylformiminoaicar-phosphate <=> phosphoribulosylformimino-AICAR-phosphate  (cytosol)
   Genes: sar:SAR2756

7. GLUTAMIDOTRANS-RXN, EC 2.4.2.-, 4.1.3.-, 4.3.2.10
   phosphoribulosylformimino-AICAR-phosphate + L-Glutamine => D-erythro-imidazol-glycerol-phosphate + AICAR + L-Glutamate + H+  (cytosol)
   Genes: sar:SAR2755 or sar:SAR2757

8. 5-Amino-2-oxopentanoate:2-oxoglutarate aminotransferase, EC 2.6.1.9
   imidazole acetol-phosphate + L-Glutamate <=> L-histidinol-phosphate + 2-Oxoglutarate  (cytosol)
   Genes: sau:SA0679 or suk:SAA6008_02736

9. HISTIDPHOS-RXN, EC 3.1.3.15
   H2O + L-histidinol-phosphate => L-Histidinol + Phosphate  (cytosol)
   Genes: dms:E8L03_09040

10. Histidinol dehydrogenase, EC 1.1.1.23
   NAD + L-Histidinol <=> NADH + H+ + L-Histidinal  (cytosol)
   Genes: sut:SAT0131_02957

11. Histidinal dehydrogenase, EC 1.1.1.23
   L-Histidinal + H2O + NAD <=> NADH + 2 H+ + L-Histidine  (cytosol)
   Genes: sut:SAT0131_02957

12. L-Histidine Ammonia-Lyase (Urocanate-Forming), EC 4.3.1.3
   L-Histidine => Urocanate + NH3  (cytosol)
   Genes: sar:SAR0008 or sut:SAT0131_00008

13. 4,5-Dihydro-4-oxo-5-imidazolepropanoate hydro-lyase, EC 4.2.1.49
   4-Imidazolone-5-propanoate <=> H2O + Urocanate  (cytosol)
   Genes: sau:SA2122

14. N-Formimino-L-glutamate formiminohydrolase, EC 3.5.3.8
   Formamide + L-Glutamate => N-Formimino-L-glutamate + H2O  (cytosol)
   Genes: suk:SAA6008_02371

15. D-erythro-1-(Imidazol-4-yl)glycerol 3-phosphate hydro-lyase, EC 4.2.1.19
   D-erythro-imidazol-glycerol-phosphate => H2O + imidazole acetol-phosphate  (cytosol)
   Genes: sut:SAT0131_02955

Subsystem: Histidine metabolism